291645.0 (lanl/friendlyNets): Propanoate metabolism
Organism: Bacteroides nordii
7 reactions and 10 genes.
The model file names no subsystems; reactions are grouped by the subsystem or pathway that their identifiers have in BiGG, VMH, KEGG or MetaCyc, so a group may be only a fragment of its pathway.

- H+ + D-methylmalonyl-CoA -> CO2 + Propionyl-CoA in the cytosol. (S)-methylmalonyl-CoA carboxy-lyase (propanoyl-CoA-forming) (EC 4.1.1.41, 4.1.1.94, 7.2.4.3), encoded by K8P02_RS02430 [WP_002559709.1] or K8P02_RS12380 [WP_002561100.1] or K8P02_RS12365 [WP_002561103.1].
- 2-Oxobutyrate + CoA <-> Formate + Propionyl-CoA in the cytosol. propanoyl-CoA:formate C-propanoyltransferase (EC 2.3.1.-, 2.3.1.54), encoded by WP_007484771.1.
- Phosphate + Propionyl-CoA <-> Propionyl phosphate + CoA in the cytosol. propanoyl-CoA:phosphate propanoyltransferase (EC 2.3.1.-, 2.3.1.222, 2.3.1.8), encoded by pta [WP_002558957.1].
- Glycerone-phosphate -> 2-Oxopropanal + Phosphate in the cytosol. glycerone-phosphate phosphate-lyase (methylglyoxal-forming) (EC 4.2.3.3), encoded by WP_122201878.1.
- NADPH + H+ + 2-Oxopropanal <-> Acetol + NADP in the cytosol. aldose reductase (methylglyoxal) (EC 1.1.1.-), encoded by WP_234130228.1 or WP_195660790.1.
- Propionyladenylate + CoA -> AMP + H+ + Propionyl-CoA in the cytosol. Propionyladenylate:CoA propionyltransferase (EC 6.2.1.1, 6.2.1.17), encoded by WP_195660555.1.
- 1,2-Propanediol + NAD <-> NADH + H+ + L-Lactaldehyde in the cytosol. Propane-1,2-diol:NAD+ oxidoreductase (EC 1.1.1.77), encoded by WP_234130604.1.

Genes: K8P02_RS02430, K8P02_RS12380, K8P02_RS12365, WP_007484771.1, WP_122201878.1, pta, WP_195660555.1, WP_234130604.1, WP_234130228.1, WP_195660790.1